# Cardiolipin Biosynthesis CL(14:0/22:6(4Z,7Z,10Z,13Z,16Z,19Z)/18:4(6Z,9Z,12Z,15Z)/22:5(7Z,10Z,13Z,16Z,19Z)) (SMP0221429)

Organism: Homo sapiens
Category: Metabolite Pathway / Metabolic

## Reactions among these elements
1. Dihydroxyacetone phosphate + NADH => Glycerol 3-phosphate + NAD; catalysed by Glycerol-3-phosphate dehydrogenase [NAD(+)], cytoplasmic (GPD1)
2. CDP-DG(14:0/18:1(9Z)) + Glycerol 3-phosphate => PGP(14:0/18:1(9Z)) + Cytidine monophosphate; catalysed by CDP-diacylglycerol--glycerol-3-phosphate 3-phosphatidyltransferase, mitochondrial
3. Tetradecanoyl-CoA  + Glycerol 3-phosphate => Coenzyme A + LysoPA(14:0/0:0); catalysed by Glycerol-3-phosphate acyltransferase (GPAM), glycerol-3-phosphate acyltransferase
4. LysoPA(14:0/0:0) + Oleoyl-CoA => Coenzyme A + PA(14:0/18:1(9Z)); catalysed by 1-Acyl-sn-glycerol-3-phosphate acyltransferase epsilon

## Proteins
Glycerol-3-phosphate dehydrogenase [NAD(+)], cytoplasmic (GPD1, P21695); 1-Acyl-sn-glycerol-3-phosphate acyltransferase epsilon (AGPAT5, Q9NUQ2); Phosphatidate cytidylyltransferase 2 (CDS2, O95674); CDP-diacylglycerol--glycerol-3-phosphate 3-phosphatidyltransferase, mitochondrial (PGS1, Q32NB8); Phosphatidylglycerophosphatase and protein-tyrosine phosphatase 1 (PTPMT1, Q8WUK0); Cardiolipin synthase (CRLS1, Q9UJA2); Glycerol-3-phosphate acyltransferase

## Genes in the diagram
GPAM

## Metabolites
CDP-DG(14:0/18:1(9Z)); Coenzyme A; Cytidine monophosphate; Cytidine triphosphate; Dihydroxyacetone phosphate; Glycerol 3-phosphate; Hydrogen Ion; LysoPA(14:0/0:0); NAD; NADH; Oleoyl-CoA; PA(14:0/18:1(9Z)); PG(16:0/16:0); PGP(14:0/18:1(9Z)); Phosphate; Pyrophosphate; Tetradecanoyl-CoA ; Water

## Description
Cardiolipin (CL) is an important component of the inner mitochondrial membrane where it constitutes about 20% of the total lipid composition. It is essential for the optimal function of numerous enzymes that are involved in mitochondrial energy metabolism (Wikipedia). Cardiolipin biosynthesis occurs mainly in the mitochondria, but there also exists an alternative synthesis route for CDP-diacylglycerol that takes place in the endoplasmic reticulum. This second route may supplement this pathway. All membrane-localized enzymes are coloured dark green in the image. First, dihydroxyacetone phosphate (or glycerone phosphate) from glycolysis is used by the cytosolic enzyme glycerol-3-phosphate dehydrogenase [NAD(+)] to synthesize sn-glycerol 3-phosphate. Second, the mitochondrial outer membrane enzyme glycerol-3-phosphate acyltransferase esterifies an acyl-group to the sn-1 position of sn-glycerol 3-phosphate to form 1-acyl-sn-glycerol 3-phosphate (lysophosphatidic acid or LPA). Third, the enzyme 1-acyl-sn-glycerol-3-phosphate acyltransferase converts LPA into phosphatidic acid (PA or 1,2-diacyl-sn-glycerol 3-phosphate) by esterifying an acyl-group to the sn-2 position of the glycerol backbone. PA is then transferred to the inner mitochondrial membrane to continue cardiolipin synthesis. Fourth, magnesium-dependent phosphatidate cytidylyltransferase catalyzes the conversion of PA into CDP-diacylglycerol. Fifth, CDP-diacylglycerol--glycerol-3-phosphate 3-phosphatidyltransferase synthesizes phosphatidylglycerophosphate (PGP). Sixth, phosphatidylglycerophosphatase and protein-tyrosine phosphatase dephosphorylates PGP to form phosphatidylglycerol (PG). Last, cardiolipin synthase catalyzes the synthesis of cardiolipin by transferring a phosphatidyl group from a second CDP-diacylglycerol to PG. It requires a divalent metal cation cofactor.

## References
PMID 16678169, PMID 21173190, PMID 22409430, PMID 18238778, PMID 16460752, PMID 24549054, PMID 7772607, PMID 14702039, PMID 17974005